One subsystem of AGORA2 Escherichia coli EC1863, a genome-scale metabolic model of Escherichia coli EC1863, version 2.01: 15 reactions and 21 genes.

- 2-Dehydro-3-deoxy-D-galactonate 6-phosphate <=> Glyceraldehyde 3-phosphate + Pyruvate in the cytosol. 2-dehydro-3-deoxy-6-phosphogalactonate aldolase (EC 4.1.2.21), encoded by ECEC1863_RS08140.
- D-Tagatose 1,6-biphosphate <=> Dihydroxyacetone phosphate + Glyceraldehyde 3-phosphate in the cytosol. Tagatose-bisphosphate aldolase (EC 4.1.2.40), encoded by ECEC1863_RS07760.
- 6-Phospho-D-galactose <=> D-Tagatose 6-phosphate in the cytosol. galactose-6-phosphate isomerase (EC 5.3.1.26), encoded by WP_000151715.1 or ECEC1863_RS00990.
- Galactitol 1-phosphate + NAD+ <=> H+ + NADH + D-Tagatose 6-phosphate in the cytosol. Galactitol-1-phosphate dehydrogenase (EC 1.1.1.251), encoded by (ECEC1863_RS13180 or WP_000844219.1) or (ECEC1863_RS13180 or WP_000844219.1).
- Galactitol 1-phosphate + NAD+ <=> L-Tagatose 6-phosphate + NADH in the cytosol. galactitol-1-phosphate:NAD+ oxidoreductase, encoded by ECEC1863_RS13180 or WP_000844219.1.
- 3-Ketolactose + H2O <=> 3-Keto-beta-D-galactose + beta D-glucose in the cytosol. 3-Ketolactose galactohydrolase, encoded by ECEC1863_RS23850 or WP_000177947.1.
- H2O + Lactose => D-Galactose + D-glucose in the cytosol. b-galactosidase (EC 3.2.1.23), encoded by (WP_000177947.1 or ECEC1863_RS23850) or (ECEC1863_RS23850 or WP_000177947.1).
- D-Galactose + H+ + NADH <=> galactitol + NAD+ in the cytosol. D-Galactose:NAD+ 1-oxidoreductase, encoded by WP_001186359.1.
- D-Galactose + H+ + NADPH <=> galactitol + NADP+ in the cytosol. D-Galactose:NADP+ 1-Oxidoreductase (EC 1.1.1.21), encoded by WP_001186359.1.
- ATP + D-Galactose => ADP + D-galactopyranose 1-phosphate + H+ in the cytosol. Galactokinase (EC 2.7.1.6), encoded by WP_000053415.1 or ECEC1863_RS21945.
- D-galactopyranose 1-phosphate + H+ + UTP <=> Diphosphate + UDP-D-galactose(2-) in the cytosol. Galactose-1-Phosphate Uridylyltransferase (EC 2.7.7.10, 2.7.7.64), encoded by ECEC1863_RS21940 or WP_000191541.1.
- UDPglucose <=> UDP-D-galactose(2-) in the cytosol. UDPglucose 4-Epimerase (EC 5.1.3.2), encoded by ECEC1863_RS21935 or WP_001265448.1 or ECEC1863_RS13585.
- D-galactopyranose 1-phosphate + UDPglucose <=> D-Glucose 1-phosphate + UDP-D-galactose(2-) in the cytosol. UDPglucose-Hexose-1-Phosphate Uridylyltransferase (EC 2.7.7.12), no gene assigned.
- D-Glucose 1-phosphate + H+ + UTP <=> Diphosphate + UDPglucose in the cytosol. UTP-Glucose-1-Phosphate Uridylyltransferase (EC 2.7.7.9), encoded by ECEC1863_RS18130 or WP_000718995.1 or WP_000183060.1 or ECEC1863_RS13590.
- 1,4-Lactone + H2O <=> 4-Hydroxyacid + H+ in the cytosol. 1,4-Lactone hydroxyacylhydrolase, encoded by WP_000635546.1.

Subsystem: Galactose metabolism